One subsystem of Path2Models BMID000000142046, a genome-scale metabolic model of Desulfosporosinus orientis (strain ATCC 19365 / DSM 765 / NCIMB 8382 / VKM B-1628): 5 reactions and 13 genes.
The model assigns no subsystems; reactions are grouped by the KEGG pathway of their KEGG reaction, so a group may be only a fragment of its pathway. Arrows are two-way because the pipeline did not curate directions.

1. L-Phenylalanine:2-oxoglutarate aminotransferase, EC 2.6.1.1, 2.6.1.24, 2.6.1.42, 2.6.1.5, 2.6.1.57, 2.6.1.58, 2.6.1.60, 2.6.1.7, 2.6.1.9
   2-oxoglutarate + L-phenylalanine <=> keto-phenylpyruvate + L-glutamate  (intracellular)
   Genes: Desor_0736 or Desor_4961 or Desor_3530 or MetaCyc_GHQZ_642_MONOMER or MetaCyc_GHQZ_742_MONOMER or MetaCyc_GHQZ_773_MONOMER or MetaCyc_GHQZ_2341_MONOMER or MetaCyc_GHQZ_3525_MONOMER or MetaCyc_GHQZ_3630_MONOMER or MetaCyc_GHQZ_4257_MONOMER

2. L-phenylalanine:pyruvate aminotransferase, EC 2.6.1.58
   pyruvate + L-phenylalanine <=> keto-phenylpyruvate + L-alanine zwitterion  (intracellular)
   Genes: Desor_0736 or Desor_3530 or Desor_4961

3. (S)-2-Amino-6-oxohexanoate hydro-lyase (spontaneous), EC 1.4.1.18
   H(+) + H2O + L-1-piperideine-6-carboxylate <=> allysine zwitterion  (intracellular)

4. L-Lysine:NAD+ 6-oxidoreductase (deaminating), EC 1.4.1.18
   H2O + L-lysinium(1+) + NAD(+) <=> H(+) + NADH(2-) + NH4(+) + allysine zwitterion  (intracellular)
   Genes: MetaCyc_GHQZ_2015_MONOMER

5. L-lysine carboxy-lyase (cadaverine-forming), EC 4.1.1.18
   H(+) + L-lysinium(1+) <=> CO(2) + cadaverine  (intracellular)
   Genes: MetaCyc_GHQZ_33_MONOMER or MetaCyc_GHQZ_139_MONOMER

Genes: Desor_0736, Desor_4961, Desor_3530, MetaCyc_GHQZ_642_MONOMER, MetaCyc_GHQZ_742_MONOMER, MetaCyc_GHQZ_773_MONOMER, MetaCyc_GHQZ_2341_MONOMER, MetaCyc_GHQZ_3525_MONOMER, MetaCyc_GHQZ_3630_MONOMER, MetaCyc_GHQZ_4257_MONOMER, MetaCyc_GHQZ_2015_MONOMER, MetaCyc_GHQZ_33_MONOMER, MetaCyc_GHQZ_139_MONOMER

Subsystem: Tropane, piperidine and pyridine alkaloid biosynthesis